Valine, leucine and isoleucine biosynthesis in Gemella sanguinis (metagenomic species pangenome msp_0974c)
Subsystem of Gut microbiome atlas model msp_0974c, a genome-scale metabolic model of Gemella sanguinis (metagenomic species pangenome msp_0974c). It holds 6 reactions.
The model file names no subsystems; reactions are grouped by the subsystem or pathway that their identifiers have in BiGG, VMH, KEGG or MetaCyc, so a group may be only a fragment of its pathway.

- H2O + Acetyl-CoA + 3-Methyl-2-oxobutanoate => CoA + H+ + 2-Isopropylmalate in the cytosol. 3-Carboxy-3-hydroxy-4-methylpentanoate 3-methyl-2-oxobutanoate-lyase (EC 2.3.3.13, 4.1.3.12), no gene assigned.
- 2-Isopropylmalate <=> H2O + 2-Isopropylmaleate in the cytosol. 2-Isopropylmalate hydro-lyase (EC 4.2.1.33), no gene assigned.
- 3-Isopropylmalate <=> H2O + 2-Isopropylmaleate in the cytosol. 3-Isopropylmalate hydro-lyase (EC 4.2.1.33), no gene assigned.
- D-Citramalate <=> H2O + Citraconate in the cytosol. (R)-2-Methylmalate hydro-lyase (EC 4.2.1.35), no gene assigned.
- H2O + Citraconate <=> D-erythro-3-Methylmalate in the cytosol. rxn02751, no gene assigned.
- Pyruvate + H+ + 2-Oxobutyrate => CO2 + 2-Aceto-2-hydroxybutanoate in the cytosol. 2-aceto-2-hydroxybutanoate synthase (EC 4.1.3.18), no gene assigned.